Path2Models BMID000000141933: Ether lipid metabolism
Organism: Escherichia coli O17:K52:H18 (strain UMN026 / ExPEC)
4 reactions and 1 gene.
The model assigns no subsystems; reactions are grouped by the KEGG pathway of their KEGG reaction, so a group may be only a fragment of its pathway. Arrows are two-way because the pipeline did not curate directions.

- 1-alkyl-sn-glycero-3-phosphocholine + fatty acid anion ⇌ 2-acyl-1-alkyl-sn-glycero-3-phosphocholine + H2O in the intracellular. Plasmanylcholine 2-acylhydrolase (EC 3.1.1.4), encoded by ECUMN_4347. KEGG R07387.
- 1-alkyl-sn-glycero-3-phosphocholine + acyl-CoA ⇌ CoA + 2-acyl-1-alkyl-sn-glycero-3-phosphocholine in the intracellular. Acyl-CoA:1-alkyl-sn-glycero-3-phosphocholine O-acyltransferase (EC 2.3.1.23, 2.3.1.63), encoded by ECUMN_4347. KEGG R03438.
- 1-(alk-1-enyl)-sn-glycero-3-phosphoethanolamine + fatty acid anion ⇌ 1-(alk-1-enyl)-2-acyl-sn-glycero-3-phosphoethanolamine + H2O in the intracellular. Plasmenylethanolamine 2-acylhydrolase (EC 3.1.1.4), encoded by ECUMN_4347. KEGG R07379.
- CoA + 1-(alk-1-enyl)-2-acyl-sn-glycero-3-phosphoethanolamine ⇌ acyl-CoA + 1-(alk-1-enyl)-sn-glycero-3-phosphoethanolamine in the intracellular. Acyl-CoA:1-alkenylglycerophosphoethanolamine O-acyltransferase (EC 2.3.1.121), encoded by ECUMN_4347. KEGG R04413.